# Cardiolipin Biosynthesis CL(16:0/i-19:0/i-20:0/i-24:0) (SMP0209119)

Organism: Homo sapiens
Category: Metabolic

## Description
Cardiolipin (CL) is an important component of the inner mitochondrial membrane where it constitutes about 20% of the total lipid composition. It is essential for the optimal function of numerous enzymes that are involved in mitochondrial energy metabolism (Wikipedia). Cardiolipin biosynthesis occurs mainly in the mitochondria, but there also exists an alternative synthesis route for CDP-diacylglycerol that takes place in the endoplasmic reticulum. This second route may supplement this pathway. All membrane-localized enzymes are coloured dark green in the image. First, dihydroxyacetone phosphate (or glycerone phosphate) from glycolysis is used by the cytosolic enzyme glycerol-3-phosphate dehydrogenase [NAD(+)] to synthesize sn-glycerol 3-phosphate. Second, the mitochondrial outer membrane enzyme glycerol-3-phosphate acyltransferase esterifies an acyl-group to the sn-1 position of sn-glycerol 3-phosphate to form 1-acyl-sn-glycerol 3-phosphate (lysophosphatidic acid or LPA). Third, the enzyme 1-acyl-sn-glycerol-3-phosphate acyltransferase converts LPA into phosphatidic acid (PA or 1,2-diacyl-sn-glycerol 3-phosphate) by esterifying an acyl-group to the sn-2 position of the glycerol backbone. PA is then transferred to the inner mitochondrial membrane to continue cardiolipin synthesis. Fourth, magnesium-dependent phosphatidate cytidylyltransferase catalyzes the conversion of PA into CDP-diacylglycerol. Fifth, CDP-diacylglycerol--glycerol-3-phosphate 3-phosphatidyltransferase synthesizes phosphatidylglycerophosphate (PGP). Sixth, phosphatidylglycerophosphatase and protein-tyrosine phosphatase dephosphorylates PGP to form phosphatidylglycerol (PG). Last, cardiolipin synthase catalyzes the synthesis of cardiolipin by transferring a phosphatidyl group from a second CDP-diacylglycerol to PG. It requires a divalent metal cation cofactor.

## Reactions among these elements
1. Dihydroxyacetone phosphate + NADH => Glycerol 3-phosphate + NAD; enzyme: Glycerol-3-phosphate dehydrogenase [NAD(+)], cytoplasmic (GPD1)

## Proteins
Glycerol-3-phosphate dehydrogenase [NAD(+)], cytoplasmic (GPD1, P21695); 1-Acyl-sn-glycerol-3-phosphate acyltransferase epsilon (AGPAT5, Q9NUQ2); Phosphatidate cytidylyltransferase 2 (CDS2, O95674); CDP-diacylglycerol--glycerol-3-phosphate 3-phosphatidyltransferase, mitochondrial (PGS1, Q32NB8); Phosphatidylglycerophosphatase and protein-tyrosine phosphatase 1 (PTPMT1, Q8WUK0); Cardiolipin synthase (CRLS1, Q9UJA2); Glycerol-3-phosphate acyltransferase

## Genes in the diagram
GPAM

## Metabolites
CDP-DG(16:0/i-19:0); CDP-DG(i-20:0/i-24:0); Coenzyme A; Cytidine monophosphate; Cytidine triphosphate; Dihydroxyacetone phosphate; Glycerol 3-phosphate; Hydrogen Ion; Isononadecanoyl-CoA; LysoPA(16:0/0:0); NAD; NADH; PA(16:0/i-19:0); PG(16:0/16:0); PGP(16:0/i-19:0); Phosphate; Pyrophosphate; Water

## References
PMID 16678169, PMID 21173190, PMID 22409430, PMID 16460752, PMID 24549054, PMID 7772607, PMID 14702039, PMID 17974005